One subsystem of Leuconostoc_mesenteroides_subsp_cremoris_ATCC_19254 (opencobra/cobratoolbox), a genome-scale metabolic model of Leuconostoc mesenteroides: 95 reactions and 15 genes.

- 14-methyl-hexa-decanoyl-ACP + CoA <=> acyl carrier protein + fa12coa,Anteiso-C17:0 CoA Anteisoheptadecanoyl-CoA in the cytosol. 14-methyl-hexa-decanoyl-ACP[acyl-carrier-protein] transferase, encoded by 586220.3.peg.1423.
- 2-methylbutanoyl-CoA(4-) + acyl carrier protein <=> 2-methylbutanoyl-ACP,2-methylbutyryl-ACP + CoA in the cytosol. 2-methylbutanoyl-CoA[acyl-carrier-protein] transferase, encoded by 586220.3.peg.1423.
- 12-methyl-tetra-decanoyl-ACP + CoA <=> acyl carrier protein + fa4coa,Anteiso-C15:0 CoA Anteisopentadecanoyl-CoA in the cytosol. 12-methyl-tetra-decanoyl-ACP[acyl-carrier-protein] transferase, encoded by 586220.3.peg.1423.
- acyl carrier protein + isobutyryl-CoA(4-) <=> 2-methylpropionyl-ACP,isobutyryl-ACP + CoA in the cytosol. 2-methylpropionyl-CoA[acyl-carrier-protein] transferase, encoded by 586220.3.peg.1423.
- 14-methyl-pentadecanoyl-ACP + CoA <=> acyl carrier protein + fa6coa,Iso-C16:0 CoA Isohexadecanoyl-CoA in the cytosol. 14-methyl-pentadecanoyl-ACP[acyl-carrier-protein] transferase, encoded by 586220.3.peg.1423.
- 15-methyl-hexa-decanoyl-ACP + CoA <=> acyl carrier protein + fa11coa, Iso-C17:0 CoA Isoheptadecanoyl-CoA in the cytosol. 15-methyl-hexa-decanoyl-ACP[acyl-carrier-protein] transferase, encoded by 586220.3.peg.1423.
- 13-methyl-tetra-decanoyl-ACP + CoA <=> acyl carrier protein + fa3coa,Iso-C15:0 CoA Isopentadecanoyl-CoA in the cytosol. 13-methyl-tetra-decanoyl-ACP[acyl-carrier-protein] transferase, encoded by 586220.3.peg.1423.
- 12-methyl-tridecanoyl-ACP + CoA <=> acyl carrier protein + fa1coa,Iso-C14:0 CoA Isotetradecanoyl-CoA in the cytosol. 12-methyl-tridecanoyl-ACP[acyl-carrier-protein] transferase, encoded by 586220.3.peg.1423.
- acyl carrier protein + Isovaleryl-CoA <=> 3-methylbutanoyl-ACP,isovaleryl-ACP + CoA in the cytosol. 3-methylbutanoyl-CoA[acyl-carrier-protein] transferase, encoded by 586220.3.peg.1423.
- CoA + Palmitoyl-ACP (n-C16:0ACP) <=> acyl carrier protein + Palmitoyl-CoA (n-C16:0CoA) in the cytosol. hexadecanoyl-ACP[acyl-carrier-protein] transferase, encoded by 586220.3.peg.1423.
- CoA + Octadecanoyl-ACP (n-C18:0ACP) <=> acyl carrier protein + Stearoyl-CoA (n-C18:0CoA) in the cytosol. stearyl-ACP[acyl-carrier-protein] transferase, encoded by 586220.3.peg.1423.
- CoA + Myristoyl-ACP (n-C14:0ACP) <=> acyl carrier protein + Tetradecanoyl-CoA (n-C14:0CoA) in the cytosol. tetradecanoyl-ACP[acyl-carrier-protein] transferase, encoded by 586220.3.peg.1423.
- 1-tetradecanoyl-sn-glycerol 3-phosphate + Tetradecanoyl-CoA (n-C14:0CoA) => CoA + 1,2-ditetradecanoyl-sn-glycerol 3-phosphate in the cytosol. myristoyl-1-acylglycerol-3-phosphate O-acyltransferase, encoded by 586220.3.peg.548.
- CTP + H+ + 1,2-ditetradecanoyl-sn-glycerol 3-phosphate => CDP-1,2-ditetradecanoylglycerol + Diphosphate in the cytosol. CDP-diacylglycerol synthetase (n-C14:0) (EC 2.7.7.41), encoded by 586220.3.peg.1012.
- CDP-1,2-ditetradecanoylglycerol + Glycerol 3-phosphate => CMP + H+ + Phosphatidylglycerophosphate (ditetradecanoyl, n-C14:0) in the cytosol. Phosphatidylglycerol synthase (n-C14:0), encoded by 586220.3.peg.619.
- 1-octadecanoyl-sn-glycerol 3-phosphate + Stearoyl-CoA (n-C18:0CoA) => CoA + 1,2-dioctadecanoyl-sn-glycerol 3-phosphate in the cytosol. stearoyl-1-acylglycerol-3-phosphate O-acyltransferase, encoded by 586220.3.peg.548.
- CTP + H+ + 1,2-dioctadecanoyl-sn-glycerol 3-phosphate => CDP-1,2-dioctadecanoylglycerol + Diphosphate in the cytosol. CDP-diacylglycerol synthetase (n-C18:0) (EC 2.7.7.41), encoded by 586220.3.peg.1012.
- CDP-1,2-dioctadecanoylglycerol + Glycerol 3-phosphate => CMP + H+ + Phosphatidylglycerophosphate (dioctadecanoyl, n-C18:0) in the cytosol. Phosphatidylglycerol synthase (n-C18:0) (EC 2.7.8.5), encoded by 586220.3.peg.619.
- 1-hexadecanoyl-sn-glycerol 3-phosphate + Palmitoyl-CoA (n-C16:0CoA) => CoA + 1,2-dihexadecanoyl-sn-glycerol 3-phosphate in the cytosol. palmitoyl-1-acylglycerol-3-phosphate O-acyltransferase, encoded by 586220.3.peg.548.
- CTP + H+ + 1,2-dihexadecanoyl-sn-glycerol 3-phosphate => CDP-1,2-dihexadecanoylglycerol + Diphosphate in the cytosol. CDP-diacylglycerol synthetase (n-C16:0) (EC 2.7.7.41), encoded by 586220.3.peg.1012.
- CDP-1,2-dihexadecanoylglycerol + Glycerol 3-phosphate => CMP + H+ + Phosphatidylglycerophosphate (dihexadecanoyl, n-C16:0) in the cytosol. Phosphatidylglycerol synthase (n-C16:0) (EC 2.7.8.5), encoded by 586220.3.peg.619.
- 1-isotetradecanoyl-sn-glycerol 3-phosphate (12-methyl-tridecanoyl, iso-C14) + fa1coa,Iso-C14:0 CoA Isotetradecanoyl-CoA => CoA + H+ + 1,2-diisotetradecanoyl-sn-glycerol 3-phosphate (12-methyl-tridecanoyl, iso-C14) in the cytosol. isotetradecanoyl-1-acylglycerol-3-phosphate O-acyltransferase, encoded by 586220.3.peg.548.
- CTP + H+ + 1,2-diisotetradecanoyl-sn-glycerol 3-phosphate (12-methyl-tridecanoyl, iso-C14) => CDP-1,2-diisotetradecanoylglycerol (12-methyl-tridecanoyl, iso-C14) + Diphosphate in the cytosol. isotetradecanoyl-phosphatidate cytidylyltransferase, encoded by 586220.3.peg.1012.
- CDP-1,2-diisotetradecanoylglycerol (12-methyl-tridecanoyl, iso-C14) + Glycerol 3-phosphate => CMP + H+ + Phosphatidylglycerophosphate (12-methyltridecanoyl, iso-C14) in the cytosol. isotetradecanoyl-CDPdiacylglycerolsn-glycerol-3-phosphate 3-phosphatidyltransferase, encoded by 586220.3.peg.619.
- Glycerol 3-phosphate + H+ + fa1coa,Iso-C14:0 CoA Isotetradecanoyl-CoA => 1-isotetradecanoyl-sn-glycerol 3-phosphate (12-methyl-tridecanoyl, iso-C14) + CoA in the cytosol. isotetradecanoyl-glycerol-3-phosphate O-acyltransferase, encoded by 586220.3.peg.209 and 586220.3.peg.667.
- 1-isopentadecanoyl-sn-glycerol 3-phosphate (13-methyl-tetradecanoyl, iso-C15) + fa3coa,Iso-C15:0 CoA Isopentadecanoyl-CoA => CoA + H+ + 1,2-diisopentadecanoyl-sn-glycerol 3-phosphate (13-methyl-tetradecanoyl, iso-C15) in the cytosol. isopentadecanoyl-1-acylglycerol-3-phosphate O-acyltransferase, encoded by 586220.3.peg.548.
- CTP + H+ + 1,2-diisopentadecanoyl-sn-glycerol 3-phosphate (13-methyl-tetradecanoyl, iso-C15) => CDP-1,2-diisopentadecanoylglycerol (13-methyl-tetradecanoyl, iso-C15) + Diphosphate in the cytosol. isopentadecanoyl-phosphatidate cytidylyltransferase, encoded by 586220.3.peg.1012.
- CDP-1,2-diisopentadecanoylglycerol (13-methyl-tetradecanoyl, iso-C15) + Glycerol 3-phosphate => CMP + H+ + Phosphatidylglycerophosphate (13-methyltetradecanoyl, iso-C15) in the cytosol. isopentadecanoyl-CDPdiacylglycerolsn-glycerol-3-phosphate 3-phosphatidyltransferase, encoded by 586220.3.peg.619.
- Glycerol 3-phosphate + H+ + fa3coa,Iso-C15:0 CoA Isopentadecanoyl-CoA => 1-isopentadecanoyl-sn-glycerol 3-phosphate (13-methyl-tetradecanoyl, iso-C15) + CoA in the cytosol. isopentadecanoyl-glycerol-3-phosphate O-acyltransferase, encoded by 586220.3.peg.209 and 586220.3.peg.667.
- 1-isoheptadecanoyl-sn-glycerol 3-phosphate (15-methyl-hexadecanoyl, iso-C17) + fa11coa, Iso-C17:0 CoA Isoheptadecanoyl-CoA => CoA + 1,2-diisoheptadecanoyl-sn-glycerol 3-phosphate (15-methyl-hexadecanoyl, iso-C17) in the cytosol. isoheptadecanoyl-1-acylglycerol-3-phosphate O-acyltransferase, encoded by 586220.3.peg.548.
- CTP + H+ + 1,2-diisoheptadecanoyl-sn-glycerol 3-phosphate (15-methyl-hexadecanoyl, iso-C17) => CDP-1,2-diisoheptadecanoylglycerol (15-methyl-hexadecanoyl, iso-C17) + Diphosphate in the cytosol. isoheptadecanoyl-phosphatidate cytidylyltransferase, encoded by 586220.3.peg.1012.
- CDP-1,2-diisoheptadecanoylglycerol (15-methyl-hexadecanoyl, iso-C17) + Glycerol 3-phosphate => CMP + H+ + Phosphatidylglycerophosphate (15-methyl-hexadecanoyl, iso-C17) in the cytosol. isoheptadecanoyl-CDPdiacylglycerolsn-glycerol-3-phosphate 3-phosphatidyltransferase, encoded by 586220.3.peg.619.
- Glycerol 3-phosphate + fa11coa, Iso-C17:0 CoA Isoheptadecanoyl-CoA => 1-isoheptadecanoyl-sn-glycerol 3-phosphate (15-methyl-hexadecanoyl, iso-C17) + CoA in the cytosol. isoheptadecanoyl-glycerol-3-phosphate O-acyltransferase, encoded by 586220.3.peg.209 and 586220.3.peg.667.
- 1-isohexadecanoyl-sn-glycerol 3-phosphate (14-methyl-pentadecanoyl, iso-C16) + fa6coa,Iso-C16:0 CoA Isohexadecanoyl-CoA => CoA + H+ + 1,2-diisohexadecanoyl-sn-glycerol 3-phosphate (14-methyl-pentadecanoyl, iso-C16) in the cytosol. isohexadecanoyl-1-acylglycerol-3-phosphate O-acyltransferase, encoded by 586220.3.peg.548.
- CTP + H+ + 1,2-diisohexadecanoyl-sn-glycerol 3-phosphate (14-methyl-pentadecanoyl, iso-C16) => CDP-1,2-diisohexadecanoylglycerol (14-methyl-pentadecanoyl, iso-C16) + Diphosphate in the cytosol. isohexadecanoyl-phosphatidate cytidylyltransferase, encoded by 586220.3.peg.1012.
- CDP-1,2-diisohexadecanoylglycerol (14-methyl-pentadecanoyl, iso-C16) + Glycerol 3-phosphate => CMP + H+ + Phosphatidylglycerophosphate (14-methylpentadecanoyl, iso-C16) in the cytosol. isohexadecanoyl-CDPdiacylglycerolsn-glycerol-3-phosphate 3-phosphatidyltransferase, encoded by 586220.3.peg.619.
- Glycerol 3-phosphate + H+ + fa6coa,Iso-C16:0 CoA Isohexadecanoyl-CoA => 1-isohexadecanoyl-sn-glycerol 3-phosphate (14-methyl-pentadecanoyl, iso-C16) + CoA in the cytosol. isohexadecanoyl-glycerol-3-phosphate O-acyltransferase, encoded by 586220.3.peg.209 and 586220.3.peg.667.
- 1-anteisopentadecanoyl-sn-glycerol 3-phosphate (12-methyl-tetradecanoyl, anteiso-C15) + fa4coa,Anteiso-C15:0 CoA Anteisopentadecanoyl-CoA => CoA + H+ + 1,2-dianteisopentadecanoyl-sn-glycerol 3-phosphate (12-methyl-tetradecanoyl, anteiso-C15) in the cytosol. anteisopentadecanoyl-1-acylglycerol-3-phosphate O-acyltransferase, encoded by 586220.3.peg.548.
- CTP + H+ + 1,2-dianteisopentadecanoyl-sn-glycerol 3-phosphate (12-methyl-tetradecanoyl, anteiso-C15) => CDP-1,2-dianteisopentadecanoylglycerol (12-methyl-tetradecanoyl, anteiso-C15) + Diphosphate in the cytosol. anteisopentadecanoyl-phosphatidate cytidylyltransferase, encoded by 586220.3.peg.1012.
- CDP-1,2-dianteisopentadecanoylglycerol (12-methyl-tetradecanoyl, anteiso-C15) + Glycerol 3-phosphate => CMP + H+ + Phosphatidylglycerophosphate (12-methyl-tetradecanoyl, anteiso-C15) in the cytosol. anteisopentadecanoyl-CDPdiacylglycerolsn-glycerol-3-phosphate 3-phosphatidyltransferase, encoded by 586220.3.peg.619.
- fa4coa,Anteiso-C15:0 CoA Anteisopentadecanoyl-CoA + Glycerol 3-phosphate + H+ => 1-anteisopentadecanoyl-sn-glycerol 3-phosphate (12-methyl-tetradecanoyl, anteiso-C15) + CoA in the cytosol. anteisopentadecanoyl-glycerol-3-phosphate O-acyltransferase, encoded by 586220.3.peg.209 and 586220.3.peg.667.
- 1-anteisoheptadecanoyl-sn-glycerol 3-phosphate (14-methyl-hexadecanoyl, anteiso-C17) + fa12coa,Anteiso-C17:0 CoA Anteisoheptadecanoyl-CoA => CoA + 1,2-dianteisoheptadecanoyl-sn-glycerol 3-phosphate (14-methyl-hexadecanoyl, anteiso-C17) in the cytosol. anteisoheptadecanoyl-1-acylglycerol-3-phosphate O-acyltransferase, encoded by 586220.3.peg.548.
- CTP + H+ + 1,2-dianteisoheptadecanoyl-sn-glycerol 3-phosphate (14-methyl-hexadecanoyl, anteiso-C17) => CDP-1,2-dianteisoheptadecanoylglycerol (14-methyl-hexadecanoyl, anteiso-C17) + Diphosphate in the cytosol. anteisoheptadecanoyl-phosphatidate cytidylyltransferase, encoded by 586220.3.peg.1012.
- CDP-1,2-dianteisoheptadecanoylglycerol (14-methyl-hexadecanoyl, anteiso-C17) + Glycerol 3-phosphate => CMP + H+ + Phosphatidylglycerophosphate (14-methyl-hexadecanoyl, anteiso-C17) in the cytosol. anteisoheptadecanoyl-CDPdiacylglycerolsn-glycerol-3-phosphate 3-phosphatidyltransferase, encoded by 586220.3.peg.619.
- fa12coa,Anteiso-C17:0 CoA Anteisoheptadecanoyl-CoA + Glycerol 3-phosphate => 1-anteisoheptadecanoyl-sn-glycerol 3-phosphate (14-methyl-hexadecanoyl, anteiso-C17) + CoA in the cytosol. anteisoheptadecanoyl-glycerol-3-phosphate O-acyltransferase, encoded by 586220.3.peg.209 and 586220.3.peg.667.
- Acetyl-CoA + H2O + 2,3,4,5-Tetrahydrodipicolinate <=> N Acetyl L 2 amino 6 oxopimelate + CoA in the cytosol. apolipoprotein N acyl transferase, encoded by 586220.3.peg.1030.
- 2 Phosphatidylglycerol (ditetradecanoyl, n-C14:0) <=> cardiolipin (tetratetradecanoyl, n-C14:0) + Glycerol in the cytosol. myristoyl-cardiolipin synthase, encoded by 586220.3.peg.623.
- 2 Phosphatidylglycerol (dihexadecanoyl, n-C16:0) <=> cardiolipin (tetrahexadecanoyl, n-C16:0) + Glycerol in the cytosol. palmitoyl-cardiolipin synthase, encoded by 586220.3.peg.623.
- 2 Phosphatidylglycerol (dioctadecanoyl, n-C18:0) <=> cardiolipin (tetraoctadecanoyl, n-C18:0) + Glycerol in the cytosol. stearoyl-cardiolipin synthase, encoded by 586220.3.peg.623.
- 2 Phosphatidylglycerol (12-methyl-tetradecanoyl, anteiso-C15) <=> cardiolipin (12-methyl-tetradecanoyl, anteiso-C15) + Glycerol in the cytosol. anteisopentadecanoyl-cardiolipin synthase, encoded by 586220.3.peg.623.
- 2 Phosphatidylglycerol (14-methyl-hexadecanoyl, anteiso-C17) <=> cardiolipin (14-methyl-hexadecanoyl, anteiso-C17) + Glycerol in the cytosol. anteisoheptadecanoyl-cardiolipin synthase, encoded by 586220.3.peg.623.
- 2 Phosphatidylglycerol (12-methyltridecanoyl, iso-C14) <=> cardiolipin (12-methyl-tridecanoyl, iso-C14) + Glycerol in the cytosol. isotetradecanoyl-cardiolipin synthase, encoded by 586220.3.peg.623.
- 2 Phosphatidylglycerol (13-methyltetradecanoyl, iso-C15) <=> cardiolipin (13-methyl-tetradecanoyl, iso-C15) + Glycerol in the cytosol. isopentadecanoyl-cardiolipin synthase, encoded by 586220.3.peg.623.
- 2 Phosphatidylglycerol (14-methylpentadecanoyl, iso-C16) <=> cardiolipin (14-methyl-pentadecanoyl, iso-C16) + Glycerol in the cytosol. isohexadecanoyl-cardiolipin synthase, encoded by 586220.3.peg.623.
- 2 Phosphatidylglycerol (15-methyl-hexadecanoyl, iso-C17) <=> cardiolipin (15-methyl-hexadecanoyl, iso-C17) + Glycerol in the cytosol. isoheptadecanoyl-cardiolipin synthase, encoded by 586220.3.peg.623.
- 1,2-Diacyl-sn-glycerol (didodecanoyl, n-C12:0) + ATP => ADP + H+ + 1,2-didodecanoyl-sn-glycerol 3-phosphate in the cytosol. diacylglycerol kinase (n-C12:0), encoded by 586220.3.peg.918.
- CTP + H+ + 1,2-didodecanoyl-sn-glycerol 3-phosphate => CDP-1,2-didodecanoylglycerol + Diphosphate in the cytosol. CDP-diacylglycerol synthetase (n-C12:0) (EC 2.7.7.41), encoded by 586220.3.peg.1012.
- CDP-1,2-didodecanoylglycerol + Glycerol 3-phosphate => CMP + H+ + Phosphatidylglycerophosphate (didodecanoyl, n-C12:0) in the cytosol. Phosphatidylglycerol synthase (n-C12:0) (EC 2.7.8.5), encoded by 586220.3.peg.619.
- 1,2-Diacyl-sn-glycerol (ditetradecanoyl, n-C14:0) + ATP => ADP + H+ + 1,2-ditetradecanoyl-sn-glycerol 3-phosphate in the cytosol. diacylglycerol kinase (n-C14:0), encoded by 586220.3.peg.918.
- 1,2-Diacyl-sn-glycerol (ditetradec-7-enoyl, n-C14:1) + ATP => ADP + H+ + 1,2-ditetradec-7-enoyl-sn-glycerol 3-phosphate in the cytosol. diacylglycerol kinase (n-C14:1), encoded by 586220.3.peg.918.
- CTP + H+ + 1,2-ditetradec-7-enoyl-sn-glycerol 3-phosphate => CDP-1,2-ditetradec-7-enoylglycerol + Diphosphate in the cytosol. CDP-diacylglycerol synthetase (n-C14:1) (EC 2.7.7.41), encoded by 586220.3.peg.1012.
- CDP-1,2-ditetradec-7-enoylglycerol + Glycerol 3-phosphate => CMP + H+ + Phosphatidylglycerophosphate (ditetradec-7-enoyl, n-C14:1) in the cytosol. Phosphatidylglycerol synthase (n-C14:1), encoded by 586220.3.peg.619.
- 1,2-Diacyl-sn-glycerol (dihexadecanoyl, n-C16:0) + ATP => ADP + H+ + 1,2-dihexadecanoyl-sn-glycerol 3-phosphate in the cytosol. diacylglycerol kinase (n-C16:0) (EC 2.7.1.107), encoded by 586220.3.peg.918.
- 1,2-Diacyl-sn-glycerol (dihexadec-9-enoyl, n-C16:1) + ATP => ADP + H+ + 1,2-dihexadec-9-enoyl-sn-glycerol 3-phosphate in the cytosol. diacylglycerol kinase (n-C16:1), encoded by 586220.3.peg.918.
- CTP + H+ + 1,2-dihexadec-9-enoyl-sn-glycerol 3-phosphate => CDP-1,2-dihexadec-9-enoylglycerol + Diphosphate in the cytosol. CDP-diacylglycerol synthetase (n-C16:1) (EC 2.7.7.41), encoded by 586220.3.peg.1012.
- CDP-1,2-dihexadec-9-enoylglycerol + Glycerol 3-phosphate => CMP + H+ + Phosphatidylglycerophosphate (dihexadec-9-enoyl, n-C16:1) in the cytosol. Phosphatidylglycerol synthase (n-C16:1) (EC 2.7.8.5), encoded by 586220.3.peg.619.
- 1,2-Diacyl-sn-glycerol (dioctadecanoyl, n-C18:0) + ATP => ADP + H+ + 1,2-dioctadecanoyl-sn-glycerol 3-phosphate in the cytosol. diacylglycerol kinase (n-C18:0), encoded by 586220.3.peg.918.
- 1,2-Diacyl-sn-glycerol (dioctadec-11-enoyl, n-C18:1) + ATP => ADP + H+ + 1,2-dioctadec-11-enoyl-sn-glycerol 3-phosphate in the cytosol. diacylglycerol kinase (n-C18:1), encoded by 586220.3.peg.918.
- CTP + H+ + 1,2-dioctadec-11-enoyl-sn-glycerol 3-phosphate => CDP-1,2-dioctadec-11-enoylglycerol + Diphosphate in the cytosol. CDP-diacylglycerol synthetase (n-C18:1) (EC 2.7.7.41), encoded by 586220.3.peg.1012.
- CDP-1,2-dioctadec-11-enoylglycerol + Glycerol 3-phosphate => CMP + H+ + Phosphatidylglycerophosphate (dioctadec-11-enoyl, n-C18:1) in the cytosol. Phosphatidylglycerol synthase (n-C18:1) (EC 2.7.8.5), encoded by 586220.3.peg.619.
- sn-Glycero-3-phosphocholine + H2O => Choline + Glycerol 3-phosphate + H+ in the cytosol. Glycerophosphodiester Phosphodiesterase (Glycerophosphocholine) (EC 3.1.4.2, 3.1.4.46), encoded by 586220.3.peg.474 or 586220.3.peg.587 or (586220.3.peg.956 and 586220.3.peg.957 and 586220.3.peg.958).
- Dodecanoyl-ACP (n-C12:0ACP) + Glycerol 3-phosphate => 1-acyl-sn-glycerol 3-phosphate(2-) + acyl carrier protein in the cytosol. glycerol-3-phosphate acyltransferase (C12:0) (EC 2.3.1.15), encoded by 586220.3.peg.209 and 586220.3.peg.667.
- 1-acyl-sn-glycerol 3-phosphate(2-) + Dodecanoyl-ACP (n-C12:0ACP) => acyl carrier protein + 1,2-didodecanoyl-sn-glycerol 3-phosphate in the cytosol. 1-tetradecanoyl-sn-glycerol 3-phosphate O-acyltransferase (n-C12:0) (EC 2.3.1.51), encoded by 586220.3.peg.548.
- Glycerol 3-phosphate + Myristoyl-ACP (n-C14:0ACP) => 1-tetradecanoyl-sn-glycerol 3-phosphate + acyl carrier protein in the cytosol. glycerol-3-phosphate acyltransferase (C14:0) (EC 2.3.1.15), encoded by 586220.3.peg.209 and 586220.3.peg.667.
- 1-tetradecanoyl-sn-glycerol 3-phosphate + Myristoyl-ACP (n-C14:0ACP) => acyl carrier protein + 1,2-ditetradecanoyl-sn-glycerol 3-phosphate in the cytosol. 1-tetradecanoyl-sn-glycerol 3-phosphate O-acyltransferase (n-C14:0) (EC 2.3.1.51), encoded by 586220.3.peg.548.
- Glycerol 3-phosphate + cis-tetradec-7-enoyl-[acyl-carrier protein] (n-C14:1) => 1-tetradec-7-enoyl-sn-glycerol 3-phosphate + acyl carrier protein in the cytosol. glycerol-3-phosphate acyltransferase (C14:1) (EC 2.3.1.15), encoded by 586220.3.peg.209 and 586220.3.peg.667.
- 1-tetradec-7-enoyl-sn-glycerol 3-phosphate + cis-tetradec-7-enoyl-[acyl-carrier protein] (n-C14:1) => acyl carrier protein + 1,2-ditetradec-7-enoyl-sn-glycerol 3-phosphate in the cytosol. 1-tetradec-7-enoyl-sn-glycerol 3-phosphate O-acyltransferase (n-C14:1) (EC 2.3.1.51), encoded by 586220.3.peg.548.
- Glycerol 3-phosphate + Palmitoyl-ACP (n-C16:0ACP) => 1-hexadecanoyl-sn-glycerol 3-phosphate + acyl carrier protein in the cytosol. glycerol-3-phosphate acyltransferase (C16:0) (EC 2.3.1.15), encoded by 586220.3.peg.209 and 586220.3.peg.667.
- 1-hexadecanoyl-sn-glycerol 3-phosphate + Palmitoyl-ACP (n-C16:0ACP) => acyl carrier protein + 1,2-dihexadecanoyl-sn-glycerol 3-phosphate in the cytosol. 1-hexadecanoyl-sn-glycerol 3-phosphate O-acyltransferase (n-C16:0) (EC 2.3.1.51), encoded by 586220.3.peg.548.
- Glycerol 3-phosphate + cis-hexadec-9-enoyl-[acyl-carrier protein] (n-C16:1) => 1-hexadec-9-enoyl-sn-glycerol 3-phosphate + acyl carrier protein in the cytosol. glycerol-3-phosphate acyltransferase (C16:1) (EC 2.3.1.15), encoded by 586220.3.peg.209 and 586220.3.peg.667.
- 1-hexadec-9-enoyl-sn-glycerol 3-phosphate + cis-hexadec-9-enoyl-[acyl-carrier protein] (n-C16:1) => acyl carrier protein + 1,2-dihexadec-9-enoyl-sn-glycerol 3-phosphate in the cytosol. 1-hexadec-7-enoyl-sn-glycerol 3-phosphate O-acyltransferase (n-C16:1) (EC 2.3.1.51), encoded by 586220.3.peg.548.
- Glycerol 3-phosphate + Octadecanoyl-ACP (n-C18:0ACP) => 1-octadecanoyl-sn-glycerol 3-phosphate + acyl carrier protein in the cytosol. glycerol-3-phosphate acyltransferase (C18:0) (EC 2.3.1.15), encoded by 586220.3.peg.209 and 586220.3.peg.667.
- 1-octadecanoyl-sn-glycerol 3-phosphate + Octadecanoyl-ACP (n-C18:0ACP) => acyl carrier protein + 1,2-dioctadecanoyl-sn-glycerol 3-phosphate in the cytosol. 1-octadecanoyl-sn-glycerol 3-phosphate O-acyltransferase (n-C18:0) (EC 2.3.1.51), encoded by 586220.3.peg.548.
- Glycerol 3-phosphate + cis-octadec-11-enoyl-[acyl-carrier protein] (n-C18:1) => 1-octadec-11-enoyl-sn-glycerol 3-phosphate + acyl carrier protein in the cytosol. glycerol-3-phosphate acyltransferase (C18:1) (EC 2.3.1.15), encoded by 586220.3.peg.209 and 586220.3.peg.667.
- 1-octadec-11-enoyl-sn-glycerol 3-phosphate + cis-octadec-11-enoyl-[acyl-carrier protein] (n-C18:1) => acyl carrier protein + 1,2-dioctadec-11-enoyl-sn-glycerol 3-phosphate in the cytosol. 1-octadec-7-enoyl-sn-glycerol 3-phosphate O-acyltransferase (n-C18:1) (EC 2.3.1.51), encoded by 586220.3.peg.548.
- Glycerol 3-phosphate + NAD+ <=> Dihydroxyacetone phosphate + H+ + NADH in the cytosol. Glycerol-3-Phosphate Dehydrogenase (NAD) (EC 1.1.1.8, 1.1.1.94), encoded by 586220.3.peg.604.
- Glycerol 3-phosphate + NADP+ <=> Dihydroxyacetone phosphate + H+ + NADPH in the cytosol. glycerol-3-phosphate dehydrogenase (NADP) (EC 1.1.1.94), encoded by 586220.3.peg.604.
- sn-Glycero-3-phosphoethanolamine + H2O => Ethanolamine + Glycerol 3-phosphate + H+ in the cytosol. Glycerophosphodiester phosphodiesterase (Glycerophosphoethanolamine) (EC 3.1.4.2, 3.1.4.46), encoded by 586220.3.peg.474 or 586220.3.peg.587 or (586220.3.peg.956 and 586220.3.peg.957 and 586220.3.peg.958).
- Glycerophosphoglycerol + H2O => Glycerol 3-phosphate + Glycerol + H+ in the cytosol. Glycerophosphodiester phosphodiesterase (Glycerophosphoglycerol) (EC 3.1.4.46), encoded by 586220.3.peg.474 or 586220.3.peg.587 or (586220.3.peg.956 and 586220.3.peg.957 and 586220.3.peg.958).
- 1,2-Dianteisoheptadecanoyl-sn-glycerol + ATP => ADP + H+ + 1,2-dianteisoheptadecanoyl-sn-glycerol 3-phosphate (14-methyl-hexadecanoyl, anteiso-C17) in the cytosol. anteisoheptadecanoyl-Diacylglycerol kinase, encoded by 586220.3.peg.918.
- 1,2-Dianteisopentadecanoyl-sn-glycerol + ATP => ADP + H+ + 1,2-dianteisopentadecanoyl-sn-glycerol 3-phosphate (12-methyl-tetradecanoyl, anteiso-C15) in the cytosol. anteisopentadecanoyl-Diacylglycerol kinase, encoded by 586220.3.peg.918.
- 1,2-Diisoheptadecanoyl-sn-glycerol + ATP => ADP + H+ + 1,2-diisoheptadecanoyl-sn-glycerol 3-phosphate (15-methyl-hexadecanoyl, iso-C17) in the cytosol. isoheptadecanoyl-Diacylglycerol kinase, encoded by 586220.3.peg.918.
- 1,2-Diisohexadecanoyl-sn-glycerol + ATP => ADP + H+ + 1,2-diisohexadecanoyl-sn-glycerol 3-phosphate (14-methyl-pentadecanoyl, iso-C16) in the cytosol. isohexadecanoyl-Diacylglycerol kinase, encoded by 586220.3.peg.918.
- 1,2-Diisopentadecanoyl-sn-glycerol + ATP => ADP + H+ + 1,2-diisopentadecanoyl-sn-glycerol 3-phosphate (13-methyl-tetradecanoyl, iso-C15) in the cytosol. isopentadecanoyl-Diacylglycerol kinase, encoded by 586220.3.peg.918.
- 1,2-Diisotetradecanoyl-sn-glycerol + ATP => ADP + H+ + 1,2-diisotetradecanoyl-sn-glycerol 3-phosphate (12-methyl-tridecanoyl, iso-C14) in the cytosol. isotetradecanoyl-Diacylglycerol kinase, encoded by 586220.3.peg.918.

Genes: 586220.3.peg.1423, 586220.3.peg.548, 586220.3.peg.1030, 586220.3.peg.623, 586220.3.peg.918, 586220.3.peg.1012, 586220.3.peg.209, 586220.3.peg.667, 586220.3.peg.604, 586220.3.peg.474, 586220.3.peg.587, 586220.3.peg.956, 586220.3.peg.957, 586220.3.peg.958, 586220.3.peg.619

Subsystem: Glycerophospholipid metabolism